A KEGG organism pathway
Organism: Flavobacterium psychrophilum 950106-1/1 (Prokaryotes > Bacteria > Bacteroidota > Flavobacterium)
The steps and any description are KEGG's general ones. This genome's genes are matched to them by orthology.

## Reaction sequence 1 (genes listed for only part of it)
1. 3-Phospho-D-glycerate => 3-Phosphonooxypyruvate. 3-Phospho-D-glycerate + NAD+ <=> 3-Phosphonooxypyruvate + NADH + H+ (R01513, EC 1.1.1.95). Catalysed by D-3-phosphoglycerate dehydrogenase / 2-oxoglutarate reductase: IB65_00250, IB65_03110.
2. 3-Phosphonooxypyruvate => O-Phospho-L-serine. O-Phospho-L-serine + 2-Oxoglutarate <=> 3-Phosphonooxypyruvate + L-Glutamate (R04173, EC 2.6.1.52). Catalysed by phosphoserine aminotransferase: IB65_03115.
3. O-Phospho-L-serine => L-Serine. Reaction R00582. No gene is listed for this step.

## Reaction sequence 2 (genes listed for only part of it)
1. Formaldehyde => Glycerone. Reaction R01440. No gene is listed for this step.
2. Glycerone => Glycerone phosphate. Reaction R01011. No gene is listed for this step.
3. Glycerone phosphate <=> D-Fructose 1,6-bisphosphate. D-Fructose 1,6-bisphosphate <=> Glycerone phosphate + D-Glyceraldehyde 3-phosphate (R01068, EC 4.1.2.13). Catalysed by fructose-bisphosphate aldolase, class II: IB65_01485.
4. D-Fructose 1,6-bisphosphate => D-Fructose 6-phosphate. D-Fructose 1,6-bisphosphate + H2O <=> D-Fructose 6-phosphate + Orthophosphate (R00762, EC 3.1.3.11). Catalysed by fructose-1,6-bisphosphatase I: IB65_01365.

## Further reactions
* Glycine => L-Serine. 5,10-Methylenetetrahydrofolate + Glycine + H2O <=> Tetrahydrofolate + L-Serine (R00945, EC 2.1.2.1). Catalysed by glycine hydroxymethyltransferase: glyA (IB65_03330).
* 2-Phospho-D-glycerate <=> Phosphoenolpyruvate. 2-Phospho-D-glycerate <=> Phosphoenolpyruvate + H2O (R00658, EC 4.2.1.11). Catalysed by enolase 1/2/3: eno (IB65_06180).
* Oxaloacetate => (S)-Malate. (S)-Malate + NAD+ <=> Oxaloacetate + NADH + H+ (R00342, EC 1.1.1.37). Catalysed by malate dehydrogenase: IB65_02560.
* Acetate <=> Acetyl-CoA. ATP + Acetate + CoA <=> AMP + Diphosphate + Acetyl-CoA (R00235, EC 6.2.1.1). Catalysed by acetyl-CoA synthetase: IB65_04330.
* (2R)-3-Sulfolactate => 3-Sulfopyruvate. (2R)-3-Sulfolactate + NAD+ <=> 3-Sulfopyruvate + NADH + H+ (R07136, EC 1.1.1.37). Catalysed by malate dehydrogenase: IB65_02560.
* D-Fructose 6-phosphate => D-Fructose 1,6-bisphosphate. ATP + D-Fructose 6-phosphate <=> ADP + D-Fructose 1,6-bisphosphate (R00756, EC 2.7.1.11). Catalysed by 6-phosphofructokinase 1: IB65_08010.
* L-Serine => 5,10-Methylenetetrahydromethanopterin. L-Serine + 5,6,7,8-Tetrahydromethanopterin <=> 5,10-Methylenetetrahydromethanopterin + Glycine + H2O (R09099, EC 2.1.2.1). Catalysed by glycine hydroxymethyltransferase: glyA.
* 2-Phospho-D-glycerate <=> 3-Phospho-D-glycerate (R01518, EC 5.4.2.12). Catalysed by 2,3-bisphosphoglycerate-independent phosphoglycerate mutase: IB65_10760.

The pathway described above: Methane metabolism - Flavobacterium psychrophilum 950106-1/1
KEGG pathway fpq00680
Class: Metabolism > Energy metabolism
